One subsystem of Path2Models BMID000000142842, a genome-scale metabolic model of Thiocystis violascens (strain ATCC 17096 / DSM 198 / 6111): 3 reactions and 1 gene.
The model assigns no subsystems; reactions are grouped by the KEGG pathway of their KEGG reaction, so a group may be only a fragment of its pathway. Arrows are two-way because the pipeline did not curate directions.

1. L-Valine:2-oxoglutarate aminotransferase, EC 2.6.1.42, 2.6.1.6
   3-methyl-2-oxobutanoate + L-glutamate <-> L-valine zwitterion + 2-oxoglutarate  (intracellular)
   Genes: Thivi_0737

2. L-Isoleucine:2-oxoglutarate aminotransferase, EC 2.6.1.42, 2.6.1.67
   2-oxoglutarate + L-isoleucine zwitterion <-> (S)-3-methyl-2-oxovalerate + L-glutamate  (intracellular)
   Genes: Thivi_0737

3. L-Leucine:2-oxoglutarate aminotransferase, EC 2.6.1.42, 2.6.1.6, 2.6.1.67
   4-methyl-2-oxopentanoate + L-glutamate <-> L-leucine zwitterion + 2-oxoglutarate  (intracellular)
   Genes: Thivi_0737

Subsystem: Glucosinolate biosynthesis